A KEGG organism pathway
Organism: Cereibacter sphaeroides ATCC 17025 (Prokaryotes > Bacteria > Alphaproteobacteria > Cereibacter)
Genes are placed on KEGG's reference pathway by orthology. The organism may not use every step.

[Reactions]
Lactoyl-CoA => (S)-Lactate. Lactoyl-CoA + Acetate <=> (S)-Lactate + Acetyl-CoA (R05508, EC 2.8.3.1). Catalysed by propionate CoA-transferase: Rsph17025_1555, Rsph17025_1541.
Acrylamide => Acrylic acid. Acrylic acid + Ammonia <=> Acrylamide + H2O (R05551, EC 3.5.1.4). Catalysed by amidase: Rsph17025_2842.
2-Phenylacetamide => Phenylacetic acid. 2-Phenylacetamide + H2O <=> Phenylacetic acid + Ammonia (R02540, EC 3.5.1.4). Catalysed by amidase: Rsph17025_2842.

The pathway described above: Styrene degradation - Cereibacter sphaeroides ATCC 17025
KEGG pathway rsq00643
Class: Metabolism > Xenobiotics biodegradation and metabolism
